# De Novo Triacylglycerol Biosynthesis TG(16:1(9Z)/20:5(5Z,8Z,11Z,14Z,17Z)/24:1(15Z)) (SMP0089767, PW090787)

Organism: Rattus norvegicus
Category: Metabolic

## Description
A triglyceride (TG, triacylglycerol, TAG, or triacylglyceride) is an ester derived from glycerol and three fatty acids. Triglycerides are the main constituents of body fat in humans and other animals, as well as vegetable fat. They are also present in the blood to enable the bidirectional transference of adipose fat and blood glucose from the liver, and are a major component of human skin oils (Wikipedia). De novo biosynthesis of triglycerides is also known as the phosphatidic acid pathway, and it is mainly associated with the liver and adipose tissue. All membrane-localized enzymes are coloured dark green in the image. First, dihydroxyacetone phosphate (or glycerone phosphate) from glycolysis is used by the cytosolic enzyme glycerol-3-phosphate dehydrogenase [NAD(+)] to synthesize sn-glycerol 3-phosphate. Second, the mitochondrial outer membrane enzyme glycerol-3-phosphate acyltransferase esterifies an acyl-group to the sn-1 position of sn-glycerol 3-phosphate to form 1-acyl-sn-glycerol 3-phosphate (lysophosphatidic acid or LPA). The next three steps are localized to the endoplasmic reticulum membrane. The enzyme 1-acyl-sn-glycerol-3-phosphate acyltransferase converts LPA into phosphatidic acid (1,2-diacyl-sn-glycerol 3-phosphate) by esterifying an acyl-group to the sn-2 position of the glycerol backbone. Next, magnesium-dependent phosphatidate phosphatase catalyzes the conversion of phosphatidic acid into diacylglycerol. Last, the enzyme diacylglycerol O-acyltransferase synthesizes triacylglycerol from diacylglycerol and a fatty acyl-CoA.

## Reactions
1. NADH + Dihydroxyacetone phosphate + Hydrogen Ion => NAD + Glycerol 3-phosphate; enzyme: Glycerol-3-phosphate dehydrogenase [NAD(+)], cytoplasmic (Gpd1l)
2. Palmitoleyl-CoA + Glycerol 3-phosphate => Coenzyme A + LPA(16:1(9Z)/0:0); enzyme: Glycerol-3-phosphate acyltransferase 2, mitochondrial (Gpat2)
3. Transport: LPA(16:1(9Z)/0:0) [Mitochondrial Outer Membrane] => LPA(16:1(9Z)/0:0) [Endoplasmic Reticulum Membrane]
4. Eicosapentaenoyl-CoA + LPA(16:1(9Z)/0:0) => Coenzyme A + PA(16:1(9Z)/20:5(5Z,8Z,11Z,14Z,17Z)); enzyme: 1-acylglycerol-3-phosphate O-acyltransferase 1
5. Water + PA(16:1(9Z)/20:5(5Z,8Z,11Z,14Z,17Z)) => DG(16:1(9Z)/20:5(5Z,8Z,11Z,14Z,17Z)/0:0) + Phosphate; enzyme: Lipin 2
6. Nervonoyl-CoA + DG(16:1(9Z)/20:5(5Z,8Z,11Z,14Z,17Z)/0:0) => Coenzyme A + TG(16:1(9Z)/20:5(5Z,8Z,11Z,14Z,17Z)/24:1(15Z)); enzyme: Diacylglycerol O-acyltransferase (Dgat1)

## Linked pathways
Glycolysis via Dihydroxyacetone phosphate

## Proteins
Glycerol-3-phosphate dehydrogenase [NAD(+)] (Gpd1l, D3ZAP9); Glycerol-3-phosphate acyltransferase 2, mitochondrial (Gpat2, D3ZI76); 1-acylglycerol-3-phosphate O-acyltransferase 1; Lipin 2; Diacylglycerol O-acyltransferase 1 (Dgat1, Q9ERM3)

## Metabolites
Coenzyme A; DG(16:1(9Z)/20:5(5Z,8Z,11Z,14Z,17Z)/0:0); Dihydroxyacetone phosphate; Eicosapentaenoyl-CoA; Glycerol 3-phosphate; Hydrogen Ion; LPA(16:1(9Z)/0:0); NAD; NADH; Nervonoyl-CoA; PA(16:1(9Z)/20:5(5Z,8Z,11Z,14Z,17Z)); Palmitoleyl-CoA; Phosphate; TG(16:1(9Z)/20:5(5Z,8Z,11Z,14Z,17Z)/24:1(15Z)); Water